lb-wt_stationary_phaseContext_Model (extrevaro/e-merlin): Purine and Pyrimidine Biosynthesis
Organism: Pseudomonas putida KT2440
8 reactions and 8 genes.
The model file names no subsystems; reactions are grouped by the subsystem or pathway that their identifiers have in BiGG, VMH, KEGG or MetaCyc, so a group may be only a fragment of its pathway.

reaction | equation | compartment | EC | gene rule | PMID
Phosphoribosylglycinamide formyltransferase | 10-Formyltetrahydrofolate + N1-(5-Phospho-D-ribosyl)glycinamide <-> N2-Formyl-N1-(5-phospho-D-ribosyl)glycinamide + H+ + 5,6,7,8-Tetrahydrofolate | cytosol | 2.1.2.2 | PP_1664 | -
Phosphoribosylformylglycinamidine synthase | ATP C10H12N5O13P3 + N2-Formyl-N1-(5-phospho-D-ribosyl)glycinamide + L-Glutamine + H2O -> ADP C10H12N5O10P2 + 2-(Formamido)-N1-(5-phospho-D-ribosyl)acetamidine + L-Glutamate + H+ + Phosphate | cytosol | 6.3.5.3 | PP_1037 | -
Phosphoribosylaminoimidazole synthase | ATP C10H12N5O13P3 + 2-(Formamido)-N1-(5-phospho-D-ribosyl)acetamidine -> ADP C10H12N5O10P2 + 5-amino-1-(5-phospho-D-ribosyl)imidazole + 2 H+ + Phosphate | cytosol | 6.3.3.1 | PP_1665 | -
Glutamine phosphoribosyldiphosphate amidotransferase | L-Glutamine + H2O + 5-Phospho-alpha-D-ribose 1-diphosphate -> L-Glutamate + Diphosphate + 5-Phospho-beta-D-ribosylamine | cytosol | 2.4.2.14 | PP_2000 | -
GMP synthase | ATP C10H12N5O13P3 + L-Glutamine + H2O + Xanthosine 5'-phosphate -> AMP C10H12N5O7P + L-Glutamate + 2 H+ + GMP C10H12N5O8P + Diphosphate | cytosol | 6.3.5.2 | PP_1032 | -
Orotidine-5'-phosphate decarboxylase | H+ + Orotidine 5'-phosphate -> CO2 + UMP C9H11N2O9P | cytosol | 4.1.1.23 | PP_1815 | -
Adenylosuccinate synthase | L-Aspartate + IMP C10H11N4O8P + GTP C10H12N5O14P3 -> N6-(1,2-Dicarboxyethyl)-AMP + GDP C10H12N5O11P2 + 2 H+ + Phosphate | cytosol | 6.3.4.4 | PP_4889 | -
Adenylsuccinate lyase | N6-(1,2-Dicarboxyethyl)-AMP <-> AMP C10H12N5O7P + Fumarate | cytosol | 4.3.2.2 | PP_4016 | -

Genes: PP_1664, PP_2000, PP_1032, PP_1815, PP_1665, PP_1037, PP_4016, PP_4889